Gut microbiome atlas model msp_1299: Peptidoglycan biosynthesis
Organism: Faecalitalea sp. Marseille-P3755 (metagenomic species pangenome msp_1299)
7 reactions.
The model file names no subsystems; reactions are grouped by the subsystem or pathway that their identifiers have in BiGG, VMH, KEGG or MetaCyc, so a group may be only a fragment of its pathway.

1. ATP:undecaprenol phosphotransferase (rxn03900), EC 2.7.1.66
   ATP + Undecaprenol -> ADP + Undecaprenylphosphate  (cytosol)

2. UDPMurAc(oyl-L-Ala-D-gamma-Glu-L-Lys-D-Ala-D-Ala):undecaprenyl- (rxn03904), EC 2.7.8.13
   Undecaprenylphosphate + UDP-N-acetylmuramoyl-L-alanyl-D-glutamyl-6-carboxy-L-lysyl-D-alanyl- D-alanine <-> UMP + Undecaprenyl-diphospho-N-acetylmuramoyl-L-alanyl-D-glutamyl-meso-2-6-diaminopimeloyl-D-alanyl-D-alanine  (cytosol)

3. UDP-N-acetylglucosamine-N-acetylmuramyl-(pentapeptide)pyrophosphoryl-undecaprenol N-acetylglucosamine transferase (rxn03408), EC 2.4.1.227
   UDP-N-acetylglucosamine + Undecaprenyl-diphospho-N-acetylmuramoyl-L-alanyl-D-glutamyl-meso-2-6-diaminopimeloyl-D-alanyl-D-alanine <-> UDP + Undecaprenyl-diphospho-N-acetylmuramoyl--N-acetylglucosamine-L-ala-D-glu-meso-2-6-diaminopimeloyl-D-ala-D-ala  (cytosol)

4. Undecaprenyl-diphosphate phosphohydrolase (rxn03901), EC 3.6.1.27
   H2O + Bactoprenyl diphosphate -> Phosphate + H+ + Undecaprenylphosphate  (cytosol)

5. UDP-N-acetylglucosamine-N-acetylmuramyl-(pentapeptide)pyrophosphoryl-undecaprenol N-acetylglucosamine transferase (rxn03933), EC 2.4.1.227
   UDP-N-acetylglucosamine + MurAc(oyl-L-Ala-D-gamma-Glu-L-Lys-D-Ala-D-Ala)-diphospho- undecaprenol <-> UDP + Undecaprenyl-diphospho-N-acetylmuramoyl-(N-acetylglucosamine)-L-alanyl-gamma-D-glutamyl-L-lysyl-D-alanyl-D-alanine  (cytosol)

6. Undecaprenyl-diphospho-N-acetylmuramoyl-(N-acetylglucosamine)- (rxn03407), EC 6.3.1.2
   ATP + NH3 + Undecaprenyl-diphospho-N-acetylmuramoyl-(N-acetylglucosamine)-L-alanyl-gamma-D-glutamyl-L-lysyl-D-alanyl-D-alanine -> ADP + Phosphate + H+ + Undecaprenyl-diphospho-N-acetylmuramoyl-(N-acetylglucosamine)-L-alanyl-D-isoglutaminyl-L-lysyl-D-alanyl-D-alanine  (cytosol)

7. L-alanyl-tRNA:undecaprenyl-diphospho-N-acetylmuramoyl-(N-acetylglucosamine)-L-alanyl-gamma-D-glutamyl-L-lysyl-D-alanyl-D-alanine N6-alanyltransferase (rxn13996), EC 2.3.2.10
   Undecaprenyl-diphospho-N-acetylmuramoyl-(N-acetylglucosamine)-L-alanyl-gamma-D-glutamyl-L-lysyl-D-alanyl-D-alanine + L-Alanyl-tRNA <-> tRNA(Ala) + Undecaprenyl-diphospho-N-acetylmuramoyl-(N-acetylglucosamine)-L-alanyl-gamma-D-glutamyl-L-lysyl-(L-alanyl)-D-alanyl-D-alanine  (cytosol)